reduced_model_S22 (LewisLabUCSD/iCHO3K): UNASSIGNED
Organism: an organism or community that the file does not name
104 reactions and 529 genes.

1. thiosulfate cyanide transsulfurase
   H+ + thiosulfate + hydrogen cyanide <=> sulfurous acid + thiocyanate  (mitochondrion)
   Genes: Tst

2. Cyanide sulfurtransferase, mitochondrial, EC 2.8.1.1
   thiosulfate + hydrogen cyanide <=> H+ + sulfite + thiocyanate  (mitochondrion)
   Genes: Tst

3. oxalosuccinate carboxy-lyase, EC 1.1.1.42
   H+ + oxalatosuccinate(3-) <=> 2-oxoglutarate + co2  (cytosol)
   Genes: Idh1 or LOC100761102

4. Pyruvate dehydrogenase (lipoamide), EC 1.2.4.1
   pyruvate + H+ + lipoamide c8h15nos2 => co2 + s-acetyldihydrolipoamide  (mitochondrion)
   Genes: Pdhx and (Pdha1 or LOC100772790) and Pdhb

5. Pyruvate dehydrogenase (dihydrolipoamide acetyltransferase), EC 2.3.1.12, 2.3.1.168
   CoA + s-acetyldihydrolipoamide => acetyl-coa + dihydrolipoamide c8h17nos2  (mitochondrion)
   Genes: Dlat

6. Oxoglutarate dehydrogenase (dihydrolipoamide S-succinyltransferase), EC 2.3.1.61
   succinyl-coa + dihydrolipoamide c8h17nos2 <=> CoA + s-succinyldihydrolipoamide  (mitochondrion)
   Genes: Dlst

7. 2-oxoglutarate dehydrogenase E1 component, EC 1.2.4.2
   lipoamide c8h15nos2 + 3-carboxy-1-hydroxypropyl-thpp <=> thiamine diphosphate + s-succinyldihydrolipoamide  (mitochondrion)
   Genes: Ogdh or Ogdhl or Dhtkd1

8. 2-oxoglutarate dehydrogenase E1 component, EC 1.2.4.2
   H+ + 2-oxoglutarate + thiamine diphosphate => co2 + 3-carboxy-1-hydroxypropyl-thpp  (mitochondrion)
   Genes: Ogdh or Ogdhl or Dhtkd1

9. isocitrate dehydrogenase (NAD)
   NAD+ + isocitrate <=> H+ + NADH + oxalatosuccinate(3-)  (mitochondrion)
   Genes: Idh3a and Idh3b and Idh3g

10. oxalosuccinate carboxy-lyase (mitochondrial), EC 1.1.1.42
   H+ + oxalatosuccinate(3-) <=> 2-oxoglutarate + co2  (mitochondrion)
   Genes: Idh2 or LOC100764431

11. 2-oxoglutarate:[dihydrolipoyllysine-residue succinyltransferase]-lipoyllysine 2-oxidoreductase (decarboxylating, acceptor-succinylating) EC:1.2.4.2
   H+ + 2-oxoglutarate + lipoamide c8h15nos2 => co2 + s-succinyldihydrolipoamide  (mitochondrion)
   Genes: Ogdh

12. Isocitrate:NADP+ oxidoreductase (decarboxylating) Citrate cycle (TCA cycle) EC:1.1.1.42
   NADP+ + isocitrate <=> H+ + NADPH + oxalatosuccinate(3-)  (mitochondrion)
   Genes: Idh1 or Idh2

13. Citrate oxaloacetate-lyase ((pro-3S)-CH2COO- -->acetate) Citrate cycle (TCA cycle) EC:4.1.3.6
   citrate => oxaloacetate + acetate  (mitochondrion)
   Genes: Clybl

14. Glyceraldehyde oxidoreductase (NADP), mitochondrial, EC 1.1.1.2, 1.1.1.21, 1.1.1.372
   NADP+ + glycerol => H+ + NADPH + d-glyceraldehyde  (mitochondrion)
   Genes: Akr1a1 or Akr1b1

15. Alcohol dehydrogenase (glycerol), mitochondria, EC 1.2.1.3
   h2o + NAD+ + d-glyceraldehyde => 2 H+ + NADH + d-glycerate  (mitochondrion)
   Genes: LOC100757658 or Aldh2 or Aldh1b1 or Aldh9a1 or Aldh7a1

16. ATP:(R)-glycerate 3-phosphotransferase Glycine, serine and threonine metabolism EC:2.7.1.31
   atp c10h12n5o13p3 + d-glycerate => H+ + adp c10h12n5o10p2 + 3-phospho-d-glycerate  (mitochondrion)
   Genes: Glyctk

17. Aconitate decarboxylase
   co2 + itaconate c5h4o4 <=> H+ + cis-aconitate  (mitochondrion)
   Genes: Acod1

18. alcohol dehydrogenase (methanol), EC 1.1.1.244
   NAD+ + methanol <=> H+ + NADH + formaldehyde  (cytosol)
   Genes: LOC100767633 or LOC100756617 or LOC100760081 or LOC100767061 or Adh7 or Adh5 or Adhfe1 or LOC100773005

19. S-(hydroxymethyl)glutathione synthase
   reduced glutathione + formaldehyde <=> s-(hydroxymethyl)glutathione(1-)  (cytosol)

20. S-(hydroxymethyl)glutathione dehydrogenase
   NAD+ + s-(hydroxymethyl)glutathione(1-) <=> H+ + NADH + s-formylglutathione  (cytosol)
   Genes: Adh5

21. ATPase
   h2o + atp c10h12n5o13p3 => H+ + adp c10h12n5o10p2 + phosphate  (peroxisome)
   Genes: Atad1

22. catalase A, peroxisomal, EC 1.11.1.21, 1.11.1.6
   2 hydrogen peroxide => 2 h2o + o2  (peroxisome)
   Genes: Cat

23. Deoxyhypusine Synthase
   spermidine + l-lysinium(1+) <=> 2 H+ + 1 3 diaminopropane c3h12n2 + deoxyhypusine  (cytosol)
   Genes: Dhps

24. DNA (cytosine-5-)-methyltransferase, EC 2.1.1.37
   s-adenosyl-l-methionine + dna cytosine <=> s-adenosyl-l-homocysteine + dna 5-methylcytosine + H+  (nucleus)
   Genes: LOC100760192 or LOC100751727

25. flavin reductase (NADPH), EC 1.5.1.30, 1.5.1.45
   H+ + NADPH + FAD => NADP+ + FADH2  (cytosol)
   Genes: Blvrb or Blvra

26. NADH:ferricytochrome-b5 oxidoreductase
   NADH + 2 ferricytochrome b5 => H+ + NAD+ + 2 ferrocytochrome b5  (endoplasmic reticulum)
   Genes: LOC100773531 or LOC100752211 or LOC100765093

27. NADPH:ferricytochrome-b5 oxidoreductase
   NADPH + 2 ferricytochrome b5 => H+ + NADP+ + 2 ferrocytochrome b5  (endoplasmic reticulum)
   Genes: LOC100760537

28. Ferredoxin:NADP+ Oxidoreductase
   H+ + NADP+ + 2 reduced <=> NADPH + 2 oxidized  (mitochondrion)
   Genes: Fdxr

29. Lidocaine amidohydrolase, EC 3.1.1.1
   h2o + lidocaine <=> H+ + n,n-diethylglycine + 2,6-dimethylaniline  (extracellular space)
   Genes: Ces3 or LOC100759544 or LOC100759838 or LOC100761399 or Ces1 or Ces5a or LOC100763140 or LOC100763617 or LOC100764100 or LOC100764594 or Ces4a or LOC100765081 or LOC100765464 or LOC100765571 or LOC100765753 or LOC100766045 or LOC100766249 or LOC100766339 or LOC100766630 or LOC100769145 or LOC100769250 or LOC100769432 or LOC100769715 or LOC100769732 or LOC100770009 or LOC100770025 or LOC100770294 or LOC100770313 or Amdhd1

30. Propanoate:CoA Synthase
   atp c10h12n5o13p3 + 2 H+ + propionate (n-c3:0) => diphosphate + propinol adenylate  (cytosol)
   Genes: Acss2 or Aacs

31. Propinol adenylate:CoA ligase (AMP-forming)
   CoA + propinol adenylate <=> amp c10h12n5o7p + 2 H+ + propanoyl-coa  (cytosol)
   Genes: Acss2 or Aacs

32. Propanoate:CoA Synthase, mitochondrial
   2 H+ + atp c10h12n5o13p3 + propionate (n-c3:0) => diphosphate + propinol adenylate  (mitochondrion)
   Genes: Acss2 or Aacs

33. Propinol adenylate:CoA ligase (AMP-forming)
   CoA + propinol adenylate <=> 2 H+ + propanoyl-coa + amp c10h12n5o7p  (mitochondrion)
   Genes: Acss2 or Aacs

34. Propanoyl Coenzyme A: (Acceptor) 2, 3-Oxidoreductase
   ubiquinone-10 + propanoyl-coa => ubiquinol-10 + acryloyl-coa(4-)  (mitochondrion)
   Genes: Acadm

35. inorganic triphosphatase, EC 3.6.1.25
   h2o + inorganic triphosphate => H+ + diphosphate + phosphate  (cytosol)

36. inorganic diphosphatase, endoplasmic reticulum, EC 3.6.1.1
   h2o + diphosphate => H+ + 2 phosphate  (endoplasmic reticulum)
   Genes: G6pc2 or G6pc3 or G6pc1

37. inorganic diphosphatase, nuclear, EC 3.6.1.1
   h2o + diphosphate => H+ + 2 phosphate  (nucleus)
   Genes: Lhpp

38. Peroxidase (multiple substrates), EC 1.11.1.21, 1.11.1.6, 1.11.1.7
   hydrogen peroxide + methanol => 2 h2o + formaldehyde  (cytosol)
   Genes: Prdx6 or Epx

39. R group phosphotase 1
   atp c10h12n5o13p3 + CoA + rtotal c => amp c10h12n5o7p + diphosphate + rtotalcoa c  (cytosol)

40. R group phosphotase 3
   atp c10h12n5o13p3 + CoA + r total 3 position => amp c10h12n5o7p + diphosphate + rtotal3coa c  (cytosol)

41. Acetate:CoA ligase (AMP-forming) Pyruvate metabolism EC:6.2.1.1
   atp c10h12n5o13p3 + H+ + acetate => diphosphate + acetyl adenylate  (cytosol)
   Genes: Acss2 or Acss1

42. Acetyl adenylate:CoA ligase (AMP-forming) Pyruvate metabolism EC:6.2.1.1
   CoA + acetyl adenylate => amp c10h12n5o7p + H+ + acetyl-coa  (cytosol)
   Genes: Acss2 or Acss1

43. Succinyl Coenzyme A:Glycine C-Succinyl-Transferase (Decarboxylating)
   glycine + succinyl-coa <=> CoA + 2-amino-3-oxoadipate  (mitochondrion)
   Genes: Alas1 or Alas2

44. Succinyl Coenzyme A:Glycine C-Succinyl-Transferase (Decarboxylating)
   H+ + 2-amino-3-oxoadipate <=> co2 + 5-amino-4-oxopentanoate  (mitochondrion)
   Genes: Alas1 or Alas2

45. citrate hydro-lyase Citrate cycle (TCA cycle) / Glyoxylate and dicarboxylate metabolism EC:4.2.1.4
   citrate <=> h2o + cis-aconitate(3-); (1z)-prop-1-ene-1,2,3-tricarboxylat  (mitochondrion)
   Genes: Aco2 or Aco1

46. isocitrate hydro-lyase Citrate cycle (TCA cycle) / Glyoxylate and dicarboxylate metabolism EC:4.2.1.3
   isocitrate <=> h2o + cis-aconitate(3-); (1z)-prop-1-ene-1,2,3-tricarboxylat  (mitochondrion)
   Genes: Aco2 or Aco1

47. Propanoate:CoA ligase (AMP-forming) Propanoate metabolism EC:6.2.1.1 EC:6.2.1.17
   atp c10h12n5o13p3 + 2 H+ + propionate (n-c3:0) => diphosphate + propinol adenylate  (cytosol)
   Genes: Acss3 or Acss2 or Acss1

48. Propanoate:CoA ligase (AMP-forming) Propanoate metabolism EC:6.2.1.1 EC:6.2.1.17
   2 H+ + atp c10h12n5o13p3 + propionate (n-c3:0) => diphosphate + propinol adenylate  (mitochondrion)
   Genes: Acss3 or Acss2 or Acss1

49. Lactose 6-phosphate galactohydrolase
   h2o + lactose-6p <=> phosphate + lactose c12h22o11  (extracellular space)
   Genes: Glb1

50. Alcohol dehydrogenase (glycerol)
   h2o + NAD+ + d-glyceraldehyde => 2 H+ + NADH + d-glycerate  (cytosol)
   Genes: LOC100757658 or Aldh2 or Aldh1b1 or Aldh9a1 or Aldh7a1

51. Phosphofructokinase (s7p)
   atp c10h12n5o13p3 + sedoheptulose 7-phosphate => H+ + adp c10h12n5o10p2 + sedoheptulose 1,7-bisphosphate(4-)  (cytosol)
   Genes: Pfkp or Pfkl or Pfkm

52. Sedoheptulose 1,7-bisphosphate:D-glyceraldehyde-3-phosphate-lyase
   sedoheptulose 1,7-bisphosphate(4-) <=> dihydroxyacetone phosphate + d-erythrose 4-phosphate  (cytosol)
   Genes: Aldoa or Aldob or Aldoc

53. Phosphofructokinase (s7p:UTP)
   Uridine 5'-triphosphate + sedoheptulose 7-phosphate => H+ + udp c9h11n2o12p2 + sedoheptulose 1,7-bisphosphate(4-)  (cytosol)
   Genes: Pfkp or Pfkl or Pfkm

54. Isocitrate:NADP+ oxidoreductase (decarboxylating) Citrate cycle (TCA cycle) EC:1.1.1.42
   isocitrate + NADP+ <=> H+ + NADPH + oxalatosuccinate(3-)  (peroxisome)
   Genes: Idh1 or Idh2

55. oxalosuccinate carboxy-lyase (peroxisomal), EC 1.1.1.42
   H+ + oxalatosuccinate(3-) <=> 2-oxoglutarate + co2  (peroxisome)
   Genes: Idh1 or LOC100761102

56. Aldehyde:NADP+ oxidoreductase Phenylalanine metabolism EC:1.2.1.5, EC 1.2.1.19
   h2o + NADP+ + phenylacetaldehyde <=> 2 H+ + NADPH + phenylacetic acid  (mitochondrion)
   Genes: Aldh1b1 or Aldh2 or Aldh4a1 or Aldh5a1 or Aldh6a1 or LOC100755596 or LOC100757371 or Aldh1a3

57. Aldehyde dehydrogenase (phenylacetaldehyde, NAD), EC 1.2.1.39, 1.2.1.5
   h2o + NAD+ + phenylacetaldehyde <=> 2 H+ + NADH + phenylacetic acid  (mitochondrion)
   Genes: Aldh1a3 or LOC100755596 or LOC100761706 or LOC100768654 or LOC100757658 or LOC100757371 or LOC100768367 or Aldh7a1 or Aldh9a1 or Aldh3b2 or Aldh1a2 or LOC100756470 or Aldh8a1

58. Galactosylglycerol galactohydrolase, EC 3.2.1.22
   h2o + galactosylglycerol <=> d-galactose + glycerol  (extracellular space)
   Genes: Gla

59. D-Galactosyl-N-acetyl-D-galactosaminyl-(N-acetylneuraminyl)-D- galactosyl-D-glucosylceramide galactohydrolase EC:3.2.1.23
   h2o + gm1-pool <=> d-galactose + gm2-pool  (extracellular space)
   Genes: Glb1

60. 3-Ketolactose galactohydrolase, EC 3.2.1.23
   h2o + 3-ketolactose <=> d-glucose + 3-keto-beta-d-galactose  (extracellular space)
   Genes: Glb1

61. 3,4-Dihydroxymandelaldehyde:NAD+ oxidoreductase Tyrosine metabolism EC:1.2.1.5
   h2o + NAD+ + 3,4-dihydroxymandelaldehyde <=> 2 H+ + NADH + 3,4-dihydroxymandelate  (mitochondrion)
   Genes: Aldh2 or LOC100757371 or Aldh1b1 or LOC100755596 or Aldh1a3

62. 3,4-Dihydroxymandelaldehyde:NADP+ oxidoreductase Tyrosine metabolism EC:1.2.1.5
   h2o + NADP+ + 3,4-dihydroxymandelaldehyde <=> 2 H+ + NADPH + 3,4-dihydroxymandelate  (mitochondrion)
   Genes: LOC100755596 or LOC100757371 or Aldh3b2 or Aldh1a3

63. 3-Methoxy-4-hydroxyphenylacetaldehyde:NAD+ oxidoreductase, EC 1.2.1.5
   h2o + NAD+ + 3-methoxy-4-hydroxyphenylacetaldehyde <=> 2 H+ + NADH + homovanillate  (mitochondrion)
   Genes: LOC100755596 or LOC100757371 or Aldh3b2 or Aldh1a3

64. 3-Methoxy-4-hydroxyphenylacetaldehyde:NADP+ oxidoreductase Tyrosine metabolism EC:1.2.1.5
   h2o + NADP+ + 3-methoxy-4-hydroxyphenylacetaldehyde <=> 2 H+ + NADPH + homovanillate  (mitochondrion)
   Genes: Aldh2 or LOC100757371 or Aldh1b1 or LOC100755596 or Aldh1a3

65. 3-Methoxy-4-hydroxyphenylglycolaldehyde:NAD+ oxidoreductase Tyrosine metabolism EC:1.2.1.5
   h2o + NAD+ + 3-methoxy-4-hydroxyphenylglycolaldehyde <=> 2 H+ + NADH + 3-methoxy-4-hydroxymandelate  (mitochondrion)
   Genes: Aldh2 or LOC100757371 or Aldh1b1 or LOC100755596 or Aldh1a3

66. 3-Methoxy-4-hydroxyphenylglycolaldehyde:NADP+ oxidoreductase Tyrosine metabolism EC:1.2.1.5
   h2o + NADP+ + 3-methoxy-4-hydroxyphenylglycolaldehyde <=> 2 H+ + NADPH + 3-methoxy-4-hydroxymandelate  (mitochondrion)
   Genes: Aldh2 or LOC100757371 or Aldh1b1 or LOC100755596 or Aldh1a3

67. Uroporphyrinogen decarboxylase (uroporphyrinogen I)
   4 H+ + uroporphyrinogen i(8-) => 4 co2 + coproporphyrinogen i  (extracellular space)
   Genes: Urod

68. Formamidopyrimidine nucleoside triphosphate 7,8-8,9-dihydrolase, EC 3.5.4.16
   h2o + formamidopyrimidine nucleoside triphosphate <=> 5 H+ + formate + 2,5-diaminopyrimidine nucleoside triphosphate  (cytosol)
   Genes: Gch1

69. 3-Hydroxy-2-Methylpropanoyl Coenzyme A Hydrolase
   h2o + 3-hydroxyisobutyryl coenzyme a => CoA + H+ + 3-hydroxy-2-methylpropanoate  (mitochondrion)
   Genes: Hibch

70. RE0383
   NADP+ + l-gulonate <=> H+ + NADPH + d-glucuronate  (cytosol)
   Genes: Akr1a1 or Akr1b1

71. RE0702
   H+ + hydrogen peroxide + thiocyanate <=> h2o + hypothiocyanite  (cytosol)
   Genes: Lpo

72. RE2513, EC 1.11.2.2
   H+ + hydrogen peroxide + chloride <=> h2o + hypochlorous acid  (cytosol)
   Genes: Tpo or Prdx6

73. RE2541
   h2o + gama-cehc-glucuronide <=> H+ + d-glucuronate + gama-carboxyethyl-hydroxychroman  (lysosome)
   Genes: Gusb

74. RE3381
   h2o + alpha-cehc-glucuronide <=> H+ + d-glucuronate + alpha-Cehc  (lysosome)
   Genes: Gusb

75. NAD(P)H quinone dehydrogenase 1
   H+ + NADPH + ubiquinone-10 => NADP+ + ubiquinol-10  (cytosol)
   Genes: Txnrd1 or Nqo1

76. NAD(P)H quinone dehydrogenase 2
   H+ + NADH + ubiquinone-10 => NAD+ + ubiquinol-10  (cytosol)
   Genes: Txnrd1 or Nqo1

77. 2-Oxoadipate:lipoamde 2-oxidoreductase(decarboxylating and acceptor-succinylating), EC 1.2.4.2
   H+ + lipoamide c8h15nos2 + 2 oxoadipate c6h6o5 => co2 + s-glutaryldihydrolipoamide  (mitochondrion)
   Genes: Ogdh or Ogdhl or Dhtkd1

78. Glutaryl-CoA:dihydrolipoamide S-succinyltransferase Lysine degradation EC:2.3.1.61
   CoA + s-glutaryldihydrolipoamide => dihydrolipoamide c8h17nos2 + glutaryl coenzyme a  (mitochondrion)
   Genes: Dlst

79. (S)-Methylmalonate semialdehyde:NAD+ oxidoreductase, EC 1.2.1.3
   h2o + NAD+ + 2-methyl-3-oxopropanoate <=> 2 H+ + NADH + methylmalonate  (cytosol)
   Genes: LOC100757658 or Aldh2 or Aldh1b1 or Aldh9a1 or Aldh7a1

80. (S)-Methylmalonate semialdehyde:oxygen oxidoreductase, EC 1.2.3.1
   h2o + o2 + 2-methyl-3-oxopropanoate => H+ + hydrogen peroxide + methylmalonate  (cytosol)
   Genes: LOC100765484 or LOC113830655

81. Spontaneous reaction
   h2o + hydroxidodioxidosulfidosulfate(1-) => 2 H+ + sulfate + hydrosulfide  (cytosol)

82. Non-Specific Serine/Threonine Protein Kinase
   atp c10h12n5o13p3 + protein => adp c10h12n5o10p2 + phosphoprotein  (cytosol)
   Genes: Camkk1 or Prkar2b or Map3k14 or Map3k9 or Cdkl3 or Mark4 or Cdkl5 or Camk1g or Dyrk4 or Map4k3 or Clk1 or Prkch or Vrk2 or Map2k3 or Dapk2 or Trio or Mapk9 or Eif2ak2 or Cdk14 or Camk2b or Riok2 or Cdk17 or Wnk1 or Hipk2 or Pkn2 or Map2k4 or Slk or Prkcq or Cdk13 or LOC100756860 or Rock1 or Mast4 or Mapk6 or Tesk2 or Csnk2a2 or Map4k4 or LOC100773612 or Myo3b or Prkaca or Rps6ka6 or Speg or Mark2 or Stk10 or Map3k13 or Nuak1 or Mark3 or Map2k7 or Pak3 or Araf or Mok or Stk17b or Ulk2 or Map3k4 or Mast2 or Eif2ak1 or Nlk or Aurka or Mapkapk5 or Irak3 or Map3k20 or Trpm7 or Map3k1 or LOC100757928 or Srpk1 or Cdc7 or Mast3 or Mknk2 or Mapk1 or Cdkl1 or Vrk1 or Rps6ka5 or Sgk2 or Stk4 or Csnk2a1 or Pak5 or Riok3 or Pim2 or Cdk16 or Stk24 or Mapk3 or Sgk3 or Ripk2 or Ikbkb or Stk3 or Map4k1 or Dmpk or Vrk3 or Aurkc or Dyrk1b or Akt2 or Prkd2 or Mast1 or Cdk6 or Prkag2 or Limk1 or Tgfbr1 or Tesk1 or Mapk8 or Bmpr1a or Map3k8 or Prkar1a or LOC100771767 or LOC100754361 or Hipk3 or Camkk2 or Mak or Mapk14 or Stk38 or Cilk1 or Prpf4b or Ttk or Cert1 or Clk4 or Csnk1a1 or Prkar2a or Mapkapk3 or Acvr2b or Nek4 or Acvr1 or Stk16 or Pask or Stk25 or Prkd3 or Aak1 or Mark1 or Akt3 or Cdk18 or Nek2 or Rps6ka1 or Stk11 or Sgk1 or Trpm6 or Nek6 or Nek9 or Mastl or Acvr2a or Cit or Pkn1 or Cdk2 or Acvr1c or Riok1 or Gtf2f1 or Stk35 or Wnk4 or Prkcg or Map2k2 or Dyrk2 or Pkmyt1 or Eif2ak4 or Ripk3 or Prkcsh or Stk33 or Pak4 or Map3k10 or Pnck or Lats1 or Prkab2 or Raf1 or Prkaa1 or Cdk8 or Dstyk or Dclk1 or Csnk1g2 or Cdk7 or Irak2 or Camk1 or Rock2 or Ern2 or Stk26 or Taok3 or Srpk2 or Map3k7 or Amhr2 or Acvr1b or Nek3 or Rps6kc1 or Cdk9 or Prpf4 or Ripk1 or Nek1 or Map2k5 or LOC100758984 or Cdk15 or LOC100774629 or Cdkl2 or Acvrl1 or Map3k12 or Tssk4 or Pdpk1 or Mink1 or Csnk1d or Mapk4 or Hunk or Akt1 or Plk4 or Map3k6 or Prkacb or Ikbke or Dyrk3 or Map3k21 or Cdc42bpa or Plk2 or Mylk4 or Tlk2 or Cask or Taf1 or Camk2g or Pak1 or LOC100754226 or Chek1 or Taok2 or Lats2 or Csnk1g3 or Nek7 or Uhmk1 or Camk4 or Stk32b or Prkca or Lrrk1 or Tnik or Cdk19 or Cdk20 or Mapk13 or LOC100754771 or Smg1 or Dyrk1a or Braf or Pink1 or Pskh1 or LOC100757073 or LOC100757365 or Pkn3 or Taok1 or Sik3 or Nek8 or Rps6ka4 or Prkaa2 or Tssk3 or Mapkapk2 or Hipk1 or Stk36 or Tgfbr2 or Nuak2 or Prkci or Snrk or Prkcd or Cdk5 or Fastk or Wnk2 or Melk or Stk32c or Ilk or Wee1 or Mapk7 or Prkcb or Plk1 or Cdk12 or Dapk3 or Ulk4 or Map4k2 or Pbk or Mlkl or Stk32a or Bub1 or Map3k2 or Sik2 or Cdk1 or Dclk2 or Prkce or Cdc42bpg or Eif2ak3 or Mos or Map3k11 or Plk3 or Brsk2 or Atr or Rps6kb2 or Clk2 or Ulk1 or Rps6ka3 or Ern1 or Gak or Aurkb or Clk3 or Pak2 or Map3k15 or Mapk15 or Aatk or Limk2 or Camk1d or Ripk4 or LOC100770091 or Chek2 or Prkx or Irak1 or Prkd1 or Srpk3 or Cdk10 or Mapk11 or Bcr or Mapk12 or Prkar1b or Sbk1 or Stk31 or Pik3r4 or Wnk3 or Dapk1 or Nek5 or Map3k5 or Irak4 or Pim3 or Tlk1 or Stk39 or Cdc42bpb or Map3k3 or Bmpr2 or Stk19 or Csnk2b or Cdkl4 or Tssk2 or Stk38l or Tssk1b or Chuk or LOC100766643 or Wee2 or LOC100773089 or Cdk3

83. Phosphoprotein Phosphohydrolase
   h2o + phosphoprotein => phosphate + protein  (cytosol)
   Genes: LOC100761879 or Phlpp2 or Ctdp1 or Ppp2r3a or Ppp2r2c or LOC100760949 or Dusp12 or Phlpp1 or Ssh1 or Ppef1 or Ppm1f or Cdkn3 or Ppm1a or Ppp2cb or Ppp3cb or Ptpmt1 or Dusp16 or Epm2a or Dusp22 or Ppm1g or Ppp6c or Ppp1r3c or Dusp1 or Dusp4 or Ppp3cc or Rpap2 or Styxl1 or Dusp9 or Ppp1r1b or Ilkap or Dusp26 or Ppp1r1a or Ppp2r1b or Ppm1b or Dusp5 or LOC100752571 or Dusp6 or Ssh2 or Dusp10 or Dusp11 or Ctdsp1 or Ctdspl or Dusp15 or Ppp4c or Ppp1r3a or Ppp2r2b or Dusp2 or Dusp23 or Dusp14 or Dusp19 or Ppm1k or Dusp7 or Ppm1m or Ublcp1 or Dusp18 or Ppm1d or Ppp1ca or Ssh3 or Ppm1e or Ctdsp2 or Ppp1r2 or Dusp8 or Dusp28 or Dusp29 or LOC100755361 or Styxl2 or Ppp1cb or Ppp3r1 or Ppp2r2a or Pgam5

84. NADH:Ferricytochrome-B5 Oxidoreductase
   NADH + 2 ferricytochrome b5 => H+ + NAD+ + 2 ferrocytochrome b5  (cytosol)
   Genes: LOC100773531 or LOC100752211 or LOC100765093

85. Steroyl Coenzyme A, Hydrogen-Donor:Oxygen Oxidoreductase Polyunsaturated Fatty Acid Biosynthesis
   2 H+ + o2 + stearoyl-coa (n-c18:0coa) + 2 ferrocytochrome b5 => 2 h2o + octadecenoyl-coa (n-c18:1coa) + 2 ferricytochrome b5  (cytosol)
   Genes: LOC100750890 or Scd5

86. EC:2.3.1.26
   chsterol c + palmitoyl-coa (n-c16:0coa) => CoA + cholesterol-ester-palm  (endoplasmic reticulum)
   Genes: Soat1 or Soat2

87. EC:3.1.1.13
   h2o + cholesterol-ester-palm => H+ + chsterol c + hexadecanoate (n-c16:0)  (endoplasmic reticulum)
   Genes: Lipa or Cel

88. EC:2.3.1.26
   chsterol c + trans-hexadec-2-enoyl-coa => CoA + cholesterol-ester-palmn  (endoplasmic reticulum)
   Genes: Soat1 or Soat2

89. EC:3.1.1.13
   h2o + cholesterol-ester-palmn => H+ + chsterol c + hexadecenoate (n-c16:1)  (endoplasmic reticulum)
   Genes: Lipa or Cel or Soat1 or Soat2

90. Sterol O-Acyltransferase
   chsterol c + stearoyl-coa (n-c18:0coa) => CoA + cholest-5-en-3beta-yl octadecanoate  (endoplasmic reticulum)
   Genes: Soat1 or Soat2

91. Sterol Esterase
   h2o + cholest-5-en-3beta-yl octadecanoate => H+ + chsterol c + octadecanoate (n-c18:0)  (endoplasmic reticulum)
   Genes: Lipa or Cel

92. EC:2.3.1.26
   chsterol c + octadecenoyl-coa (n-c18:1coa) => CoA + cholesterol-ester-ol  (endoplasmic reticulum)
   Genes: Soat1 or Soat2

93. EC:3.1.1.13
   h2o + cholesterol-ester-ol => H+ + chsterol c + octadecenoate (n-c18:1)  (endoplasmic reticulum)
   Genes: Soat1 or Soat2 or Lipa or Cel

94. EC:2.3.1.26
   chsterol c + linoleic coenzyme a => CoA + Cholesteryl linoleate  (endoplasmic reticulum)
   Genes: Soat1 or Soat2

95. EC:3.1.1.13
   h2o + Cholesteryl linoleate => H+ + chsterol c + Linoleic Acid  (endoplasmic reticulum)
   Genes: Soat1 or Soat2 or Lipa or Cel

96. EC:2.3.1.26
   chsterol c + gamma-linolenoyl-coa => CoA + cholesterol-ester-ala  (endoplasmic reticulum)
   Genes: Soat1 or Soat2

97. EC:3.1.1.13
   h2o + cholesterol-ester-ala => H+ + chsterol c + alpha-linolenic acid, c18:3, n-3  (endoplasmic reticulum)
   Genes: Soat1 or Soat2 or Lipa or Cel

98. EC:2.3.1.26
   chsterol c + gamma-linolenoyl-coa => CoA + cholesterol-ester-gla  (endoplasmic reticulum)
   Genes: Soat1 or Soat2

99. EC:3.1.1.13
   h2o + cholesterol-ester-gla => H+ + chsterol c + gamma-linolenic acid  (endoplasmic reticulum)
   Genes: Soat1 or Soat2 or Lipa or Cel

100. EC:2.3.1.26
   chsterol c + c20:4-coa => CoA + cholesteryl arachidonate, cholesterol-ester (20:4, delta 5,8,11,14)  (endoplasmic reticulum)
   Genes: Soat1 or Soat2

101. EC:3.1.1.13
   h2o + cholesteryl arachidonate, cholesterol-ester (20:4, delta 5,8,11,14) => H+ + chsterol c + arachidonic acid  (endoplasmic reticulum)
   Genes: Soat1 or Soat2 or Lipa or Cel

102. EC:2.3.1.26
   chsterol c + 9-octadecenoyl-coa; cis-9-octadecenoyl-coa => CoA + cholesterol-ester-ol  (endoplasmic reticulum)
   Genes: Soat1 or Soat2

103. 2-Deoxyuridine 5-Diphosphate:Oxidized-Thioredoxin 2-Oxidoreductase
   h2o + dadp c10h12n5o9p2 + oxidized thioredoxin => adp c10h12n5o10p2 + reduced thioredoxin  (mitochondrion)
   Genes: Rrm2b and Rrm1 and Rrm2

104. NADPH:Oxidized-Thioredoxin Oxidoreductase
   NADP+ + reduced thioredoxin => H+ + NADPH + oxidized thioredoxin  (mitochondrion)
   Genes: Txnrd2 or Txnrd1